Glutathione metabolism in Brachyspira pilosicoli B2904
Subsystem of Path2Models BMID000000142415, a genome-scale metabolic model of Brachyspira pilosicoli B2904. It holds 7 reactions and 5 genes.
The model assigns no subsystems; reactions are grouped by the KEGG pathway of their KEGG reaction, so a group may be only a fragment of its pathway. Arrows are two-way because the pipeline did not curate directions.

reaction | equation | compartment | EC | gene rule | PMID
MNXR48635_i: (5-Glutamyl)-peptide:amino-acid 5-glutamyltransferase | H2O + R-S-Glutathione ⇌ H(+) + R-S-Cysteinylglycine + L-glutamate | intracellular | 2.3.2.2 | B2904_orf1567 | -
MNXR15854_i: R04951 | H2O + R-S-Cysteinylglycine ⇌ S-alkyl-L-cysteine + glycine | intracellular | 3.4.11.1, 3.4.11.2, 3.4.11.23, 3.4.13.- | B2904_orf211 or B2904_orf2360 | -
MNXR718_i: L-cysteinylglycine dipeptidase | H2O + L-cysteinylglycine ⇌ glycine + L-cysteine zwitterion | intracellular | 3.4.11.1, 3.4.11.2, 3.4.11.23, 3.4.13.-, 3.4.13.18, 3.4.13.3 | B2904_orf211 or B2904_orf2360 | -
MNXR31648_i: glutathione gamma-glutamylaminopeptidase | H2O + glutathione ⇌ L-cysteinylglycine + L-glutamate | intracellular | 2.3.2.2, 3.4.11.4, 3.4.19.13 | B2904_orf1567 | -
MNXR54737_i: glutathione:L-amino-acid 5-glutamyltransferase | H(+) + an L-amino acid + glutathione ⇌ 5-L-glutamyl amino acid + L-cysteinylglycine | intracellular | 2.3.2.2 | B2904_orf1567 | -
MNXR2828_i: glutathione:hydrogen-peroxide oxidoreductase | hydrogen peroxide + 2 glutathione ⇌ glutathione disulfide(2-) + 2 H2O | intracellular | 1.11.1.9 | B2904_orf1762 | -
MNXR31729_i: Isocitrate:NADP+ oxidoreductase (decarboxylating) | CO(2) + 2-oxoglutarate + NADPH ⇌ NADP(+) + isocitrate(3-) | intracellular | 1.1.1.42 | B2904_orf1033 | -